One subsystem of output_orthofinder_from_UTI89 (PaulineGHG/aucomana), a genome-scale metabolic model of an organism or community that the file does not name: 9 reactions and 11 genes.

reaction | equation | compartment | EC | gene rule | PMID
HAM1-like protein | H2O + CTP -> H+ + phosphate + CDP | cytosol | - | ECIAI1_3087 | -
ribonucleoside diphosphate reductase 1 | CDP + a reduced thioredoxin -> dCDP + an oxidized thioredoxin + H2O | cytosol | - | (ECIAI1_2771) or (ECIAI1_2312) or (ECIAI1_2772) or (ECIAI1_2313) | -
nucleoside diphosphate kinase | dCDP + ATP -> dCTP + ADP | cytosol | - | ECIAI1_2570 | -
ribonucleoside diphosphate reductase 1 | UDP + a reduced thioredoxin -> dUDP + an oxidized thioredoxin + H2O | cytosol | - | (ECIAI1_2771) or (ECIAI1_2312) or (ECIAI1_2772) or (ECIAI1_2313) | -
nucleoside diphosphate kinase | dUDP + ATP -> dUTP + ADP | cytosol | - | ECIAI1_2570 | -
deoxyuridine 5'-triphosphate nucleotidohydrolase | dUTP + H2O -> H+ + dUMP + diphosphate | cytosol | - | ECIAI1_3811 | -
thymidylate synthetase | a 5,10-methylenetetrahydrofolate + dUMP -> dTMP + a 7,8-dihydrofolate | cytosol | - | (ECIAI1_2935) or (ECIAI1_4041) | -
putative thymidylate kinase | ATP + dTMP -> ADP + dTDP | cytosol | - | (ECIAI1_1133) or (ECIAI1_1132) | -
nucleoside diphosphate kinase | dTDP + ATP -> dTTP + ADP | cytosol | - | ECIAI1_2570 | -

Genes: ECIAI1_2771, ECIAI1_2312, ECIAI1_2772, ECIAI1_2313, ECIAI1_2570, ECIAI1_1133, ECIAI1_1132, ECIAI1_3811, ECIAI1_3087, ECIAI1_2935, ECIAI1_4041

Subsystem: pyrimidine deoxyribonucleotides de novo biosynthesis I